Biosynthesis of siderophore group nonribosomal peptides in Halothiobacillus neapolitanus (strain ATCC 23641 / c2)
Subsystem of Path2Models BMID000000140826, a genome-scale metabolic model of Halothiobacillus neapolitanus (strain ATCC 23641 / c2). It holds 1 reaction and 1 gene.
The model assigns no subsystems; reactions are grouped by the KEGG pathway of their KEGG reaction, so a group may be only a fragment of its pathway. Arrows are two-way because the pipeline did not curate directions.

1. isochorismate pyruvate-lyase (salicylate-forming) (MNXR9228_i), EC 4.2.99.21
   pyruvate + salicylate ⇌ isochorismate(2-)  (intracellular)
   Genes: Hneap_2059
   KEGG R06602